Biosynthesis of cofactors - Burkholderia oklahomensis C6786 (part 1 of 2)
KEGG pathway boc01240
Organism: Burkholderia oklahomensis C6786 (Prokaryotes > Bacteria > Betaproteobacteria > Burkholderia)
Genes are placed on KEGG's reference pathway by orthology. The organism may not use every step.
Class: Pathway map

[Heme biosynthesis, plants and bacteria, glutamate => heme (module M00121, complete in this genome)]
(1) L-Glutamate => L-Glutamyl-tRNA(Glu). tRNA(Glu) + L-Glutamate + ATP <=> L-Glutamyl-tRNA(Glu) + Diphosphate + AMP (R05578, EC 6.1.1.17). Catalysed by glutamyl-tRNA synthetase: gltX (BG90_2934).
(2) L-Glutamyl-tRNA(Glu) => (S)-4-Amino-5-oxopentanoate. L-Glutamyl-tRNA(Glu) + NADPH + H+ <=> (S)-4-Amino-5-oxopentanoate + tRNA(Glu) + NADP+ (R04109, EC 1.2.1.70). Catalysed by glutamyl-tRNA reductase: hemA (BG90_1960).
(3) (S)-4-Amino-5-oxopentanoate => 5-Aminolevulinate. 5-Aminolevulinate <=> (S)-4-Amino-5-oxopentanoate (R02272, EC 5.4.3.8). Catalysed by glutamate-1-semialdehyde 2,1-aminomutase: hemL (BG90_2454), BG90_3889.
(4) 5-Aminolevulinate => Porphobilinogen. 2 5-Aminolevulinate <=> Porphobilinogen + 2 H2O (R00036, EC 4.2.1.24). Catalysed by porphobilinogen synthase: BG90_1831.
(5) Porphobilinogen => Hydroxymethylbilane. 4 Porphobilinogen + H2O <=> Hydroxymethylbilane + 4 Ammonia (R00084, EC 2.5.1.61). Catalysed by hydroxymethylbilane synthase: hemC (BG90_577).
(6) Hydroxymethylbilane => Uroporphyrinogen III. Hydroxymethylbilane <=> Uroporphyrinogen III + H2O (R03165, EC 4.2.1.75). Catalysed by uroporphyrinogen III methyltransferase / synthase: BG90_576.
(7) Uroporphyrinogen III => Coproporphyrinogen III. Uroporphyrinogen III <=> Coproporphyrinogen III + 4 CO2 (R03197, EC 4.1.1.37). Catalysed by uroporphyrinogen decarboxylase: hemE (BG90_1619).
(8) Coproporphyrinogen III => Protoporphyrinogen IX. Coproporphyrinogen III + Oxygen <=> Protoporphyrinogen IX + 2 CO2 + 2 H2O (R03220, EC 1.3.3.3). Catalysed by coproporphyrinogen III oxidase: BG90_446. Alternatively: Coproporphyrinogen III + 2 S-Adenosyl-L-methionine <=> Protoporphyrinogen IX + 2 CO2 + 2 L-Methionine + 2 5'-Deoxyadenosine (R06895, EC 1.3.98.3). Catalysed by oxygen-independent coproporphyrinogen III oxidase: hemN (BG90_2427), hemN (BG90_2732).
(9) Protoporphyrinogen IX => Protoporphyrin. Protoporphyrinogen IX + 3 Acceptor <=> Protoporphyrin + 3 Reduced acceptor (R12605, EC 1.3.99.-). Catalysed by protoporphyrinogen IX oxidase: BG90_2137, BG90_3845.
(10) Protoporphyrin => Heme. Protoporphyrin + Fe2+ <=> Heme + 2 H+ (R00310, EC 4.98.1.1). Catalysed by protoporphyrin/coproporphyrin ferrochelatase: hemH (BG90_2231).

[Cobalamin biosynthesis, cobyrinate a,c-diamide => cobalamin (module M00122, complete in this genome)]
(1) Cob(II)yrinate a,c diamide => Adenosyl cobyrinate a,c diamide. 2 ATP + 2 Cob(II)yrinate a,c diamide + [Reduced NADPH---hemoprotein reductase] <=> 2 Triphosphate + 2 Adenosyl cobyrinate a,c diamide + [Oxidized NADPH---hemoprotein reductase] (R12184, EC 2.5.1.17). Catalysed by cob(I)alamin adenosyltransferase: BG90_2220; cob(I)alamin adenosyltransferase: cobO (BG90_3415).
(2) Adenosyl cobyrinate a,c diamide => Adenosyl cobyrinate hexaamide. Adenosyl cobyrinate a,c diamide + 4 L-Glutamine + 4 ATP + 4 H2O <=> Adenosyl cobyrinate hexaamide + 4 L-Glutamate + 4 Orthophosphate + 4 ADP (R05225, EC 6.3.5.10). Catalysed by adenosylcobyric acid synthase: cobQ (BG90_603).
(3) Adenosyl cobyrinate hexaamide => Adenosyl cobinamide. ATP + Adenosyl cobyrinate hexaamide + (R)-1-Aminopropan-2-ol <=> ADP + Orthophosphate + Adenosyl cobinamide (R07302, EC 6.3.1.10). Catalysed by cobalamin biosynthesis protein CobC: BG90_606; adenosylcobinamide-phosphate synthase: BG90_2601, cobD (BG90_605).
(4) Adenosyl cobinamide => Adenosyl cobinamide phosphate. Adenosyl cobinamide + ATP <=> Adenosyl cobinamide phosphate + ADP (R05221, EC 2.7.1.156). Catalysed by adenosylcobinamide kinase / adenosylcobinamide-phosphate guanylyltransferase: BG90_604. Alternatively: Adenosyl cobinamide + GTP <=> Adenosyl cobinamide phosphate + GDP (R06558, EC 2.7.1.156). Catalysed by adenosylcobinamide kinase / adenosylcobinamide-phosphate guanylyltransferase: BG90_604.
- Alternative to steps 3-4: Adenosyl cobyrinate hexaamide => Adenosyl cobinamide phosphate. Adenosyl cobyrinate hexaamide + D-1-Aminopropan-2-ol O-phosphate + ATP <=> Adenosyl cobinamide phosphate + ADP + Orthophosphate (R06529, EC 6.3.1.10). Catalysed by cobalamin biosynthesis protein CobC: BG90_606; adenosylcobinamide-phosphate synthase: BG90_2601, cobD.
(5) Adenosyl cobinamide phosphate => Adenosine-GDP-cobinamide. Adenosyl cobinamide phosphate + GTP <=> Adenosine-GDP-cobinamide + Diphosphate (R05222, EC 2.7.7.62). Catalysed by adenosylcobinamide kinase / adenosylcobinamide-phosphate guanylyltransferase: BG90_604.
(6) New starting compound: Dimethylbenzimidazole => N1-(5-Phospho-alpha-D-ribosyl)-5,6-dimethylbenzimidazole. Nicotinate D-ribonucleotide + Dimethylbenzimidazole <=> Nicotinate + N1-(5-Phospho-alpha-D-ribosyl)-5,6-dimethylbenzimidazole + H+ (R04148, EC 2.4.2.21). Catalysed by nicotinate-nucleotide--dimethylbenzimidazole phosphoribosyltransferase: cobT (BG90_616).
(7) N1-(5-Phospho-alpha-D-ribosyl)-5,6-dimethylbenzimidazole => alpha-Ribazole. N1-(5-Phospho-alpha-D-ribosyl)-5,6-dimethylbenzimidazole + H2O <=> alpha-Ribazole + Orthophosphate (R04594, EC 3.1.3.73). Catalysed by alpha-ribazole phosphatase: BG90_4302, cobC (BG90_614).
(8) Adenosine-GDP-cobinamide + alpha-Ribazole => Cobamide coenzyme. Cobamide coenzyme + GMP <=> Adenosine-GDP-cobinamide + alpha-Ribazole (R05223, EC 2.7.8.26). Catalysed by adenosylcobinamide-GDP ribazoletransferase: BG90_615.

[Ubiquinone biosynthesis, prokaryotes, chorismate (+ polyprenyl-PP) => ubiquinol (module M00117, complete in this genome)]
(1) Chorismate <=> 4-Hydroxybenzoate. 4-Hydroxybenzoate + Pyruvate <=> Chorismate (R01302, EC 4.1.3.40). Catalysed by chorismate lyase: BG90_504.
(2) 4-Hydroxybenzoate + all-trans-Polyprenyl diphosphate => 4-Hydroxy-3-polyprenylbenzoate. all-trans-Polyprenyl diphosphate + 4-Hydroxybenzoate <=> 4-Hydroxy-3-polyprenylbenzoate + Diphosphate (R05000, EC 2.5.1.39). Catalysed by 4-hydroxybenzoate polyprenyltransferase: ubiA (BG90_2206).
(3) 4-Hydroxy-3-polyprenylbenzoate => 2-Polyprenylphenol. 2-Polyprenylphenol + CO2 <=> 4-Hydroxy-3-polyprenylbenzoate (R04985, EC 4.1.1.98). Catalysed by 4-hydroxy-3-polyprenylbenzoate decarboxylase: BG90_2443; flavin prenyltransferase: BG90_1956.
(4) 2-Polyprenylphenol => 2-Polyprenyl-6-hydroxyphenol. 2-Polyprenylphenol + NADPH + H+ + Oxygen <=> 2-Polyprenyl-6-hydroxyphenol + NADP+ + H2O (R08768, EC 1.14.13.240). Catalysed by 2-polyprenylphenol 6-hydroxylase: BG90_1973.
(5) 2-Polyprenyl-6-hydroxyphenol => 2-Polyprenyl-6-methoxyphenol. 2-Polyprenyl-6-hydroxyphenol + S-Adenosyl-L-methionine <=> 2-Polyprenyl-6-methoxyphenol + S-Adenosyl-L-homocysteine (R08769, EC 2.1.1.222). Catalysed by 2-polyprenyl-6-hydroxyphenyl methylase / 3-demethylubiquinone-9 3-methyltransferase: ubiG (BG90_2564).
(6) 2-Polyprenyl-6-methoxyphenol => 2-Methoxy-6-all-trans-polyprenyl-1,4-benzoquinol. 2-Polyprenyl-6-methoxyphenol + Oxygen <=> 2-Methoxy-6-all-trans-polyprenyl-1,4-benzoquinol + H2O (R12658, EC 1.14.13.-). Catalysed by 2-octaprenyl-6-methoxyphenol hydroxylase: BG90_2170.
(7) 2-Methoxy-6-all-trans-polyprenyl-1,4-benzoquinol => 5-Methoxy-2-methyl-3-(all-trans-polyprenyl)benzene-1,4-diol. S-Adenosyl-L-methionine + 2-Methoxy-6-all-trans-polyprenyl-1,4-benzoquinol <=> S-Adenosyl-L-homocysteine + 5-Methoxy-2-methyl-3-(all-trans-polyprenyl)benzene-1,4-diol (R09737, EC 2.1.1.201). Catalysed by demethylmenaquinone methyltransferase / 2-methoxy-6-polyprenyl-1,4-benzoquinol methylase: BG90_956.
(8) 5-Methoxy-2-methyl-3-(all-trans-polyprenyl)benzene-1,4-diol => 3-Demethylubiquinol. 5-Methoxy-2-methyl-3-(all-trans-polyprenyl)benzene-1,4-diol + Reduced acceptor + Oxygen <=> 3-Demethylubiquinol + Acceptor + H2O (R12067, EC 1.14.99.60). Catalysed by 3-demethoxyubiquinol 3-hydroxylase: BG90_2004.
(9) 3-Demethylubiquinol => Ubiquinol. S-Adenosyl-L-methionine + 3-Demethylubiquinol <=> S-Adenosyl-L-homocysteine + Ubiquinol (R12657, EC 2.1.1.64). Catalysed by 2-polyprenyl-6-hydroxyphenyl methylase / 3-demethylubiquinone-9 3-methyltransferase: ubiG.

[Tetrahydrofolate biosynthesis, GTP => THF (module M00126, complete in this genome)]
(1) GTP => Formamidopyrimidine nucleoside triphosphate. GTP + H2O <=> Formamidopyrimidine nucleoside triphosphate (R00428, EC 3.5.4.16). Catalysed by GTP cyclohydrolase IA: folE (BG90_4114); GTP cyclohydrolase IB: folE2 (BG90_4629).
(2) Formamidopyrimidine nucleoside triphosphate => 2,5-Diaminopyrimidine nucleoside triphosphate. Formamidopyrimidine nucleoside triphosphate + H2O <=> 2,5-Diaminopyrimidine nucleoside triphosphate + Formate (R05046, EC 3.5.4.16). Catalysed by GTP cyclohydrolase IA: folE; GTP cyclohydrolase IB: folE2.
(3) 2,5-Diaminopyrimidine nucleoside triphosphate <=> 2,5-Diamino-6-(5'-triphosphoryl-3',4'-trihydroxy-2'-oxopentyl)-amino-4-oxopyrimidine (R05048, EC 3.5.4.16). Catalysed by GTP cyclohydrolase IA: folE; GTP cyclohydrolase IB: folE2.
(4) 2,5-Diamino-6-(5'-triphosphoryl-3',4'-trihydroxy-2'-oxopentyl)-amino-4-oxopyrimidine => 7,8-Dihydroneopterin 3'-triphosphate. 7,8-Dihydroneopterin 3'-triphosphate + H2O <=> 2,5-Diamino-6-(5'-triphosphoryl-3',4'-trihydroxy-2'-oxopentyl)-amino-4-oxopyrimidine (R04639, EC 3.5.4.16). Catalysed by GTP cyclohydrolase IA: folE; GTP cyclohydrolase IB: folE2.
(5) 7,8-Dihydroneopterin 3'-triphosphate => Dihydroneopterin phosphate. 7,8-Dihydroneopterin 3'-triphosphate + H2O <=> Dihydroneopterin phosphate + Diphosphate (R04638, EC 3.6.1.67). Catalysed by dihydroneopterin triphosphate diphosphatase: BG90_948.
(6) Dihydroneopterin phosphate => 7,8-Dihydroneopterin. Reaction R04621. No gene is listed for this step.
- Alternative to steps 5-6: 7,8-Dihydroneopterin 3'-triphosphate => 7,8-Dihydroneopterin. 7,8-Dihydroneopterin 3'-triphosphate + 3 H2O <=> 7,8-Dihydroneopterin + 3 Orthophosphate (R04620, EC 3.1.3.1). Catalysed by alkaline phosphatase: BG90_1227, BG90_1228.
(7) 7,8-Dihydroneopterin => 6-(Hydroxymethyl)-7,8-dihydropterin. 7,8-Dihydroneopterin <=> Glycolaldehyde + 6-(Hydroxymethyl)-7,8-dihydropterin (R03504, EC 4.1.2.25). Catalysed by 7,8-dihydroneopterin aldolase/epimerase/oxygenase: BG90_1283, BG90_5053.
(8) 6-(Hydroxymethyl)-7,8-dihydropterin => 6-Hydroxymethyl-7,8-dihydropterin diphosphate. ATP + 6-(Hydroxymethyl)-7,8-dihydropterin <=> AMP + 6-Hydroxymethyl-7,8-dihydropterin diphosphate (R03503, EC 2.7.6.3). Catalysed by 2-amino-4-hydroxy-6-hydroxymethyldihydropteridine diphosphokinase: folK (BG90_2240).
(9) From the product of step 7: 6-(Hydroxymethyl)-7,8-dihydropterin => Dihydropteroate. 6-(Hydroxymethyl)-7,8-dihydropterin + 4-Aminobenzoate <=> Dihydropteroate + H2O (R03066, EC 2.5.1.15). Catalysed by dihydropteroate synthase: folP (BG90_218).
(10) From the product of step 8: 6-Hydroxymethyl-7,8-dihydropterin diphosphate => Dihydropteroate. 6-Hydroxymethyl-7,8-dihydropterin diphosphate + 4-Aminobenzoate <=> Diphosphate + Dihydropteroate (R03067, EC 2.5.1.15). Catalysed by dihydropteroate synthase: folP.
(11) Dihydropteroate => Dihydrofolate. ATP + Dihydropteroate + L-Glutamate <=> ADP + Orthophosphate + Dihydrofolate (R02237, EC 6.3.2.12, 6.3.2.17). Catalysed by dihydrofolate synthase / folylpolyglutamate synthase: folC (BG90_4694).
(12) Dihydrofolate <=> Tetrahydrofolate. Tetrahydrofolate + NAD+ <=> Dihydrofolate + NADH + H+ (R00936, EC 1.5.1.3). Catalysed by dihydrofolate reductase: BG90_2609. Alternatively: Tetrahydrofolate + NADP+ <=> Dihydrofolate + NADPH + H+ (R00939, EC 1.5.1.3). Catalysed by dihydrofolate reductase: BG90_2609.

[NAD biosynthesis, aspartate => quinolinate => NAD (module M00115, complete in this genome)]
(1) L-Aspartate => Iminoaspartate. L-Aspartate + Oxygen <=> Iminoaspartate + Hydrogen peroxide (R00481, EC 1.4.3.16). Catalysed by L-aspartate oxidase: nadB (BG90_719). Alternatively: L-Aspartate + NAD+ <=> Iminoaspartate + NADH + H+ (R07410, EC 1.4.1.21). Catalysed by aspartate dehydrogenase: BG90_5519. Alternatively: L-Aspartate + NADP+ <=> Iminoaspartate + NADPH + H+ (R07407, EC 1.4.1.21). Catalysed by aspartate dehydrogenase: BG90_5519.
(2) Iminoaspartate => Quinolinate. Quinolinate + 2 H2O + Orthophosphate <=> Iminoaspartate + Glycerone phosphate (R04292, EC 2.5.1.72). Catalysed by quinolinate synthase: nadA (BG90_721).
(3) Quinolinate => Nicotinate D-ribonucleotide. Nicotinate D-ribonucleotide + Diphosphate + CO2 <=> Quinolinate + 5-Phospho-alpha-D-ribose 1-diphosphate (R03348, EC 2.4.2.19). Catalysed by nicotinate-nucleotide pyrophosphorylase (carboxylating): nadC (BG90_720).
(4) Nicotinate D-ribonucleotide => Deamino-NAD+. ATP + Nicotinate D-ribonucleotide <=> Diphosphate + Deamino-NAD+ (R03005, EC 2.7.7.18). Catalysed by nicotinate-nucleotide adenylyltransferase: nadD (BG90_447).
(5) Deamino-NAD+ => NAD+. ATP + Deamino-NAD+ + Ammonia <=> AMP + Diphosphate + NAD+ (R00189, EC 6.3.1.5). Catalysed by NAD+ synthase: nadE (BG90_4979). Alternatively: ATP + Deamino-NAD+ + L-Glutamine + H2O <=> AMP + Diphosphate + NAD+ + L-Glutamate (R00257, EC 6.3.5.1). Catalysed by NAD+ synthase (glutamine-hydrolysing): nadE (BG90_566).

[Ubiquinone biosynthesis, O2-independent, prokaryotes, chorismate (+ polyprenyl-PP) => ubiquinol (module M00989, complete in this genome)]
(1) Chorismate <=> 4-Hydroxybenzoate. Reaction R01302 (BG90_504), as in step 1 of module M00117.
(2) 4-Hydroxybenzoate + all-trans-Polyprenyl diphosphate => 4-Hydroxy-3-polyprenylbenzoate. Reaction R05000 (ubiA), as in step 2 of module M00117.
(3) 4-Hydroxy-3-polyprenylbenzoate => 2-Polyprenylphenol. Reaction R04985 (BG90_2443, BG90_1956), as in step 3 of module M00117.
(4) 2-Polyprenylphenol => 2-Polyprenyl-6-hydroxyphenol. 2-Polyprenylphenol + Prephenate + Acceptor <=> 2-Polyprenyl-6-hydroxyphenol + Phenylpyruvate + CO2 + Reduced acceptor (R13439, EC 1.97.1.15). Catalysed by 2-(all-trans-polyprenyl)phenol 6-hydroxylase (prephenate) UbiU: BG90_2736; 2-(all-trans-polyprenyl)phenol 6-hydroxylase (prephenate) UbiV: BG90_2737.
(5) 2-Polyprenyl-6-hydroxyphenol => 2-Polyprenyl-6-methoxyphenol. Reaction R08769 (ubiG), as in step 5 of module M00117.
(6) 2-Polyprenyl-6-methoxyphenol => 2-Methoxy-6-all-trans-polyprenyl-1,4-benzoquinol. 2-Polyprenyl-6-methoxyphenol + Prephenate + Acceptor <=> 2-Methoxy-6-all-trans-polyprenyl-1,4-benzoquinol + Phenylpyruvate + CO2 + Reduced acceptor (R13440, EC 1.97.1.15). Catalysed by 2-(all-trans-polyprenyl)phenol 6-hydroxylase (prephenate) UbiU: BG90_2736; 2-(all-trans-polyprenyl)phenol 6-hydroxylase (prephenate) UbiV: BG90_2737.
(7) 2-Methoxy-6-all-trans-polyprenyl-1,4-benzoquinol => 5-Methoxy-2-methyl-3-(all-trans-polyprenyl)benzene-1,4-diol. Reaction R09737 (BG90_956), as in step 7 of module M00117.
(8) 5-Methoxy-2-methyl-3-(all-trans-polyprenyl)benzene-1,4-diol => 3-Demethylubiquinol. 5-Methoxy-2-methyl-3-(all-trans-polyprenyl)benzene-1,4-diol + Prephenate + Acceptor <=> 3-Demethylubiquinol + Phenylpyruvate + CO2 + Reduced acceptor (R13441, EC 1.97.1.15). Catalysed by 2-(all-trans-polyprenyl)phenol 6-hydroxylase (prephenate) UbiU: BG90_2736; 2-(all-trans-polyprenyl)phenol 6-hydroxylase (prephenate) UbiV: BG90_2737.
(9) 3-Demethylubiquinol => Ubiquinol. Reaction R12657 (ubiG), as in step 9 of module M00117.

[Pyrimidine ribonucleotide biosynthesis, UMP => UDP/UTP,CDP/CTP (module M00052, complete in this genome)]
(1) UMP <=> UDP. ATP + UMP <=> ADP + UDP (R00158, EC 2.7.4.22). Catalysed by uridylate kinase: pyrH (BG90_2979).
(2) UDP <=> UTP. ATP + UDP <=> ADP + UTP (R00156, EC 2.7.4.6). Catalysed by nucleoside-diphosphate kinase: BG90_3215.
(3) UTP => CTP. ATP + UTP + Ammonia <=> ADP + Orthophosphate + CTP (R00571, EC 6.3.4.2). Catalysed by CTP synthase: pyrG (BG90_2836). Alternatively: ATP + UTP + L-Glutamine + H2O <=> ADP + Orthophosphate + CTP + L-Glutamate (R00573, EC 6.3.4.2). Catalysed by CTP synthase: pyrG.
(4) CTP <=> CDP. ATP + CDP <=> ADP + CTP (R00570, EC 2.7.4.6). Catalysed by nucleoside-diphosphate kinase: BG90_3215.

[Pantothenate biosynthesis, valine/L-aspartate => pantothenate (module M00119, complete in this genome)]
(1) L-Valine <=> 3-Methyl-2-oxobutanoic acid. L-Valine + 2-Oxoglutarate <=> 3-Methyl-2-oxobutanoic acid + L-Glutamate (R01214, EC 2.6.1.42). Catalysed by branched-chain amino acid aminotransferase: ilvE (BG90_4583), ilvE (BG90_838).
(2) 3-Methyl-2-oxobutanoic acid => 2-Dehydropantoate. 5,10-Methylenetetrahydrofolate + 3-Methyl-2-oxobutanoic acid + H2O <=> Tetrahydrofolate + 2-Dehydropantoate (R01226, EC 2.1.2.11). Catalysed by 3-methyl-2-oxobutanoate hydroxymethyltransferase: panB (BG90_2238).
(3) 2-Dehydropantoate => (R)-Pantoate. (R)-Pantoate + NADP+ <=> 2-Dehydropantoate + NADPH + H+ (R02472, EC 1.1.1.169). Catalysed by 2-dehydropantoate 2-reductase: BG90_3088, BG90_750, BG90_791.
(4) New starting compound: L-Aspartate => beta-Alanine. L-Aspartate <=> beta-Alanine + CO2 (R00489, EC 4.1.1.11). Catalysed by aspartate 1-decarboxylase: panD (BG90_600).
(5) (R)-Pantoate + beta-Alanine => Pantothenate. ATP + (R)-Pantoate + beta-Alanine <=> AMP + Diphosphate + Pantothenate (R02473, EC 6.3.2.1). Catalysed by pantoate--beta-alanine ligase: panC (BG90_599).

[Coenzyme A biosynthesis, pantothenate => CoA (module M00120, complete in this genome)]
(1) Pantothenate => D-4'-Phosphopantothenate. ATP + Pantothenate <=> ADP + D-4'-Phosphopantothenate (R03018, EC 2.7.1.33). Catalysed by type III pantothenate kinase: coaX (BG90_1193).
(2) D-4'-Phosphopantothenate => (R)-4'-Phosphopantothenoyl-L-cysteine. CTP + D-4'-Phosphopantothenate + L-Cysteine <=> CMP + Diphosphate + (R)-4'-Phosphopantothenoyl-L-cysteine (R04231, EC 6.3.2.5). Catalysed by phosphopantothenoylcysteine decarboxylase / phosphopantothenate---cysteine ligase: coaBC (BG90_729).
(3) (R)-4'-Phosphopantothenoyl-L-cysteine => Pantetheine 4'-phosphate. (R)-4'-Phosphopantothenoyl-L-cysteine <=> Pantetheine 4'-phosphate + CO2 (R03269, EC 4.1.1.36). Catalysed by phosphopantothenoylcysteine decarboxylase / phosphopantothenate---cysteine ligase: coaBC.
(4) Pantetheine 4'-phosphate => Dephospho-CoA. ATP + Pantetheine 4'-phosphate <=> Diphosphate + Dephospho-CoA (R03035, EC 2.7.7.3). Catalysed by pantetheine-phosphate adenylyltransferase: coaD (BG90_1070).
(5) Dephospho-CoA => CoA. ATP + Dephospho-CoA <=> ADP + CoA (R00130, EC 2.7.1.24). Catalysed by dephospho-CoA kinase: coaE (BG90_2029).

[Biotin biosynthesis, pimeloyl-ACP/CoA => biotin (module M00123, complete in this genome)]
(1) Pimeloyl-[acyl-carrier protein] => 8-Amino-7-oxononanoate. Pimeloyl-[acyl-carrier protein] + L-Alanine <=> 8-Amino-7-oxononanoate + Acyl-carrier protein + CO2 (R10124, EC 2.3.1.47). Catalysed by 8-amino-7-oxononanoate synthase: bioF (BG90_1222).
(2) New starting compound: Pimeloyl-CoA => 8-Amino-7-oxononanoate. Pimeloyl-CoA + L-Alanine <=> 8-Amino-7-oxononanoate + CoA + CO2 (R03210, EC 2.3.1.47). Catalysed by 8-amino-7-oxononanoate synthase: bioF.
(3) 8-Amino-7-oxononanoate => 7,8-Diaminononanoate. S-Adenosyl-L-methionine + 8-Amino-7-oxononanoate <=> S-Adenosyl-4-methylthio-2-oxobutanoate + 7,8-Diaminononanoate (R03231, EC 2.6.1.62). Catalysed by adenosylmethionine---8-amino-7-oxononanoate aminotransferase: bioA (BG90_1221).
(4) 7,8-Diaminononanoate => Dethiobiotin. ATP + 7,8-Diaminononanoate + CO2 <=> ADP + Orthophosphate + Dethiobiotin (R03182, EC 6.3.3.3). Catalysed by dethiobiotin synthetase: bioD (BG90_1223).
(5) Dethiobiotin => Biotin. Dethiobiotin + Sulfur donor + 2 S-Adenosyl-L-methionine + 2 e- + 2 H+ <=> Biotin + 2 L-Methionine + 2 5'-Deoxyadenosine (R01078, EC 2.8.1.6). Catalysed by biotin synthase: bioB (BG90_1224).

[Molybdenum cofactor biosynthesis, GTP => molybdenum cofactor (module M00880, complete in this genome)]
(1) GTP => (8S)-3',8-Cyclo-7,8-dihydroguanosine 5'-triphosphate. GTP + S-Adenosyl-L-methionine + Reduced acceptor <=> (8S)-3',8-Cyclo-7,8-dihydroguanosine 5'-triphosphate + 5'-Deoxyadenosine + L-Methionine + Acceptor (R09394, EC 4.1.99.22). Catalysed by GTP 3',8-cyclase: moaA (BG90_2639).
(2) (8S)-3',8-Cyclo-7,8-dihydroguanosine 5'-triphosphate => Precursor Z. (8S)-3',8-Cyclo-7,8-dihydroguanosine 5'-triphosphate + H2O <=> Precursor Z + Diphosphate (R11372, EC 4.6.1.17). Catalysed by cyclic pyranopterin monophosphate synthase: moaC (BG90_845).
(3) Precursor Z => Molybdopterin. Precursor Z + 2 Thiocarboxy-[sulfur-carrier protein] <=> Molybdopterin + 2 Sulfur-carrier protein (R09395, EC 2.8.1.12). Catalysed by molybdopterin synthase catalytic subunit: BG90_3180.
(4) Molybdopterin => Adenylated molybdopterin. ATP + Molybdopterin <=> Diphosphate + Adenylated molybdopterin (R09726, EC 2.7.7.75). Catalysed by molybdopterin adenylyltransferase: BG90_2606.
(5) Adenylated molybdopterin => Molybdoenzyme molybdenum cofactor. Adenylated molybdopterin + Molybdate <=> Molybdoenzyme molybdenum cofactor + AMP + H2O (R09735, EC 2.10.1.1). Catalysed by molybdopterin molybdotransferase: BG90_2637, BG90_3178, BG90_4871.

[Adenine ribonucleotide biosynthesis, IMP => ADP,ATP (module M00049, complete in this genome)]
(1) IMP => N6-(1,2-Dicarboxyethyl)-AMP. GTP + IMP + L-Aspartate <=> GDP + Orthophosphate + N6-(1,2-Dicarboxyethyl)-AMP (R01135, EC 6.3.4.4). Catalysed by adenylosuccinate synthase: purA (BG90_3229).
(2) N6-(1,2-Dicarboxyethyl)-AMP => AMP. N6-(1,2-Dicarboxyethyl)-AMP <=> Fumarate + AMP (R01083, EC 4.3.2.2). Catalysed by adenylosuccinate lyase: purB (BG90_2143).
(3) AMP => ADP. ATP + AMP <=> 2 ADP (R00127, EC 2.7.4.3). Catalysed by adenylate kinase: adk (BG90_760).
(4) ADP => ATP. ATP + NDP <=> ADP + Nucleoside triphosphate (R00331, EC 2.7.4.6). Catalysed by nucleoside-diphosphate kinase: BG90_3215.

[Lipoic acid biosynthesis, plants and bacteria, octanoyl-ACP => dihydrolipoyl-E2/H (module M00881, complete in this genome)]
(1) Octanoyl-[acp] => [Lipoyl-carrier protein E2]-N6-octanoyl-L-lysine. Octanoyl-[acp] + Lipoyl-carrier protein E2 <=> [Lipoyl-carrier protein E2]-N6-octanoyl-L-lysine + Acyl-carrier protein (R12427, EC 2.3.1.181). Catalysed by lipoyl(octanoyl) transferase: lipB (BG90_1173).
(2) [Lipoyl-carrier protein E2]-N6-octanoyl-L-lysine => Enzyme N6-(dihydrolipoyl)lysine. [Lipoyl-carrier protein E2]-N6-octanoyl-L-lysine + [Fe-S] cluster scaffold protein carrying a [4Fe-4S]2+ cluster + 2 S-Adenosyl-L-methionine + 2 Reduced [2Fe-2S] ferredoxin + 8 H+ <=> Enzyme N6-(dihydrolipoyl)lysine + [Fe-S] cluster scaffold protein + 2 Hydrogen sulfide + 4 Fe2+ + 2 L-Methionine + 2 5'-Deoxyadenosine + 2 Oxidized [2Fe-2S] ferredoxin (R12423, EC 2.8.1.8). Catalysed by lipoyl synthase: lipA (BG90_1172), lipA (BG90_3194).
(3) From the substrate of step 1: Octanoyl-[acp] => [Glycine cleavage system H]-N6-octanoyl-L-lysine. Octanoyl-[acp] + Glycine cleavage system H <=> [Glycine cleavage system H]-N6-octanoyl-L-lysine + Acyl-carrier protein (R12428, EC 2.3.1.181). Catalysed by lipoyl(octanoyl) transferase: lipB.
(4) [Glycine cleavage system H]-N6-octanoyl-L-lysine => Dihydrolipoylprotein. [Glycine cleavage system H]-N6-octanoyl-L-lysine + [Fe-S] cluster scaffold protein carrying a [4Fe-4S]2+ cluster + 2 S-Adenosyl-L-methionine + 2 Reduced [2Fe-2S] ferredoxin + 8 H+ <=> Dihydrolipoylprotein + [Fe-S] cluster scaffold protein + 2 Hydrogen sulfide + 4 Fe2+ + 2 L-Methionine + 2 5'-Deoxyadenosine + 2 Oxidized [2Fe-2S] ferredoxin (R12424, EC 2.8.1.8). Catalysed by lipoyl synthase: lipA.

[Glutathione biosynthesis, glutamate => glutathione (module M00118, complete in this genome)]
(1) L-Glutamate => gamma-L-Glutamyl-L-cysteine. ATP + L-Glutamate + L-Cysteine <=> ADP + Orthophosphate + gamma-L-Glutamyl-L-cysteine (R00894, EC 6.3.2.2). Catalysed by glutamate---cysteine ligase: gshA (BG90_1151), gshA (BG90_1484).
(2) gamma-L-Glutamyl-L-cysteine => Glutathione. ATP + gamma-L-Glutamyl-L-cysteine + Glycine <=> ADP + Orthophosphate + Glutathione (R00497, EC 6.3.2.3). Catalysed by glutathione synthase: gshB (BG90_1150).

[Cobalamin biosynthesis, anaerobic, uroporphyrinogen III => sirohydrochlorin => cobyrinate a,c-diamide (module M00924, partly present)]
(1) Uroporphyrinogen III => Precorrin 2. 2 S-Adenosyl-L-methionine + Uroporphyrinogen III <=> 2 S-Adenosyl-L-homocysteine + Precorrin 2 (R03194, EC 2.1.1.107). Catalysed by uroporphyrin-III C-methyltransferase: cobA (BG90_5191), cobA (BG90_634); uroporphyrinogen III methyltransferase / synthase: BG90_576.
(2) Precorrin 2 => Sirohydrochlorin. Reaction R03947. No gene is listed for this step.
(3) Sirohydrochlorin => Cobalt-sirohydrochlorin. Sirohydrochlorin + Cobalt ion <=> Cobalt-sirohydrochlorin + 2 H+ (R05807, EC 4.99.1.3). Catalysed by sirohydrochlorin cobaltochelatase: BG90_633.
(4) Cobalt-sirohydrochlorin => Cobalt-factor III. Cobalt-sirohydrochlorin + S-Adenosyl-L-methionine <=> Cobalt-factor III + S-Adenosyl-L-homocysteine (R05808, EC 2.1.1.151). Catalysed by precorrin-2/cobalt-factor-2 C20-methyltransferase: cobI (BG90_3398).
(5) Cobalt-factor III => Cobalt-precorrin 4. S-Adenosyl-L-methionine + Cobalt-factor III + Reduced acceptor <=> S-Adenosyl-L-homocysteine + Cobalt-precorrin 4 + Acceptor (R11580, EC 2.1.1.272). Catalysed by cobalt-precorrin 5A hydrolase / cobalt-factor III methyltransferase / precorrin-3B C17-methyltransferase: cobJ (BG90_3399).
(6) Cobalt-precorrin 4 => Cobalt-precorrin 5A. Cobalt-precorrin 4 + S-Adenosyl-L-methionine <=> Cobalt-precorrin 5A + S-Adenosyl-L-homocysteine (R05810, EC 2.1.1.271). Catalysed by precorrin-4/cobalt-precorrin-4 C11-methyltransferase: cobM (BG90_3392).
(7) Cobalt-precorrin 5A => Cobalt-precorrin 5B. Cobalt-precorrin 5A + H2O <=> Cobalt-precorrin 5B + Acetaldehyde (R07772, EC 3.7.1.12). Catalysed by cobalt-precorrin 5A hydrolase: BG90_3414; cobalt-precorrin 5A hydrolase / cobalt-factor III methyltransferase / precorrin-3B C17-methyltransferase: cobJ.
(8) Cobalt-precorrin 5B => Cobalt-precorrin 6. Cobalt-precorrin 5B + S-Adenosyl-L-methionine <=> Cobalt-precorrin 6 + S-Adenosyl-L-homocysteine (R07773, EC 2.1.1.195). Catalysed by cobalt-precorrin-5B (C1)-methyltransferase: cbiD (BG90_3394).
(9) Cobalt-precorrin 6 => Cobalt-dihydro-precorrin 6. Cobalt-precorrin 6 + NADH + H+ <=> Cobalt-dihydro-precorrin 6 + NAD+ (R05812, EC 1.3.1.106). Catalysed by precorrin-6A/cobalt-precorrin-6A reductase: BG90_3393.
